One subsystem of Lactobacillus plantarum strain Nizo2494 (Tjmoutinho/Lactobacillus), a genome-scale metabolic model of Lactiplantibacillus plantarum: 17 reactions and 4 genes.
The model file names no subsystems; reactions are grouped by the subsystem or pathway that their identifiers have in BiGG, VMH, KEGG or MetaCyc, so a group may be only a fragment of its pathway.

- ATP + L-Glutamate + tRNA-Glu => PPi + AMP + H+ + L-Glutamyl-tRNA-Glu in the cytosol. L-Glutamate:tRNA(Glu) ligase (AMP-forming) (EC 6.1.1.17, 6.1.1.24), encoded by 1590_._205_._peg_._1050.
- 2 H+ + Cobalt-precorrin 8 <=> Cobyrinate in the cytosol. precorrin-8X methylmutase (EC 5.4.1.2, 5.4.99.60), encoded by 1590_._205_._peg_._3085.
- 3 H+ + Precorrin 8 <=> Hydrogenobyrinate in the cytosol. Precorrin 8X 11,12-methylmutase (EC 5.4.1.2, 5.4.99.61), encoded by 1590_._205_._peg_._3085.
- Protoporphyrin + Fe2+ <=> Heme + 2 H+ in the cytosol. protoheme ferro-lyase (protoporphyrin-forming) (EC 4.99.1.1), encoded by 1590_._205_._peg_._1796.
- ATP + H+ + Cobinamide => Triphosphate + Adenosyl cobinamide in the cytosol. ATP:cobinamide Cobeta-adenosyltransferase (EC 2.5.1.17), no gene assigned.
- ATP + Adenosyl cobinamide <=> ADP + H+ + Adenosyl cobinamide phosphate in the cytosol. Adenosyl cobinamide kinase (EC 2.7.1.156), encoded by 1590_._205_._peg_._1605.
- GTP + Adenosyl cobinamide <=> GDP + H+ + Adenosyl cobinamide phosphate in the cytosol. rxn04413 (EC 2.7.1.156), encoded by 1590_._205_._peg_._1605.
- GTP + Adenosyl cobinamide phosphate => PPi + H+ + Adenosylcobinamide-GDP in the cytosol. Adenosyl cobinamide phosphate guanyltransferase (EC 2.7.7.62), no gene assigned.
- alpha-Ribazole + Adenosylcobinamide-GDP => H+ + GMP + Calomide in the cytosol. Adenosylcobalamin 5'-phosphate synthase (EC 2.7.8.26), no gene assigned.
- 6 H2O + 2 Protoporphyrin => 3 O2 + 2 ProtoporphyrinogenIX in the cytosol. Protoporphyrinogen-IX:oxygen oxidoreductase (EC 1.3.3.4), no gene assigned.
- 2 H2O + 2 CO2 + ProtoporphyrinogenIX => O2 + 2 H+ + CoproporphyrinogenIII in the cytosol. Coproporphyrinogen:oxygen oxidoreductase(decarboxylating) (EC 1.3.3.3), no gene assigned.
- 4 CO2 + CoproporphyrinogenIII => 4 H+ + UroporphyrinogenIII in the cytosol. Uroporphyrinogen-III carboxy-lyase (EC 4.1.1.37), no gene assigned.
- 2 S-Adenosyl-L-methionine + UroporphyrinogenIII => 2 S-Adenosyl-homocysteine + H+ + Precorrin 2 in the cytosol. S-Adenosyl-L-methionine:uroporphyrin-III C-methyltransferase (EC 2.1.1.107), no gene assigned.
- NAD + Precorrin 2 => NADH + 2 H+ + Sirohydrochlorin in the cytosol. S-Adenosyl-L-methionine:uroporphyrin-III C-methyltransferase (EC 1.3.1.76), no gene assigned.
- Sirohydrochlorin + Fe2+ => 2 H+ + Siroheme in the cytosol. S-Adenosyl-L-methionine:uroporphyrin-III C-methyltransferase (EC 4.99.1.4), no gene assigned.
- Nicotinate ribonucleotide + Dimethylbenzimidazole => H+ + Niacin + alpha-Ribazole 5'-phosphate in the cytosol. Nicotinate-nucleotide:dimethylbenzimidazole phospho-D-ribosyltransferase (EC 2.4.2.21), no gene assigned.
- H2O + alpha-Ribazole 5'-phosphate => Phosphate + alpha-Ribazole in the cytosol. alpha-ribazole 5-phosphate phosphatase (EC 3.1.3.73), no gene assigned.

Genes: 1590_._205_._peg_._1050, 1590_._205_._peg_._1605, 1590_._205_._peg_._3085, 1590_._205_._peg_._1796

Subsystem: Porphyrin and chlorophyll metabolism